Valine, leucine and isoleucine degradation in Cronobacter sakazakii
Subsystem of 28141.1048 (emmamglass/ProbioticsAndWomensHealth), a genome-scale metabolic model of Cronobacter sakazakii. It holds 19 reactions and 13 genes.
The model file names no subsystems; reactions are grouped by the subsystem or pathway that their identifiers have in BiGG, VMH, KEGG or MetaCyc, so a group may be only a fragment of its pathway.
Identifiers like csj:CSK29544_00743 are KEGG genes, often of other species, which seem to stand in for this genome's matching genes.

- 2-Oxoglutarate + L-Valine <-> L-Glutamate + 3-Methyl-2-oxobutanoate in the cytosol. Valine Transaminase (EC 2.6.1.42, 2.6.1.6), encoded by csj:CSK29544_00743.
- L-Isoleucine + 2-Oxoglutarate <-> 3MOP + L-Glutamate in the cytosol. Isoleucine Transaminase (EC 2.6.1.42), encoded by csj:CSK29544_00743.
- L-Leucine + 2-Oxoglutarate <-> 4MOP + L-Glutamate in the cytosol. BRANCHED-CHAINAMINOTRANSFERLEU-RXN (EC 2.6.1.42, 2.6.1.6, 2.6.1.67), encoded by csj:CSK29544_00743.
- L-3-Amino-isobutyrate + 2-Oxoglutarate <-> L-Glutamate + 3-Oxo-2-methylpropanoate in the cytosol. L-3-Amino-isobutanoate:2-oxoglutarate aminotransferase (EC 2.6.1.22), encoded by csj:CSK29544_02520.
- 3-Oxo-2-methylpropanoate + H2O + NAD <-> Methylmalonate + NADH + 2 H+ in the cytosol. (S)-Methylmalonate semialdehyde:NAD+ oxidoreductase (EC 1.2.1.3), encoded by sld:T261_0279.
- L-Leucine + H2O + NAD <-> 4MOP + NADH + NH3 + H+ in the cytosol. L-leucine:NAD+ oxidoreductase(deaminating) (EC 1.4.1.9), encoded by blas:BSY18_22.
- TPP + H+ + 4MOP <-> 3-Methyl-1-hydroxybutyl-TPP + CO2 in the cytosol. 3-methyl-2-oxobutanoate dehydrogenase, 4-Methyl-2-oxopentanoate transforming (EC 1.2.4.4), encoded by sta:STHERM_c19760.
- TPP + H+ + 3MOP <-> 2-Methyl-1-hydroxybutyl-TPP + CO2 in the cytosol. 3-methyl-2-oxobutanoate dehydrogenase, 3-Methyl-2-oxopentanoate transforming (EC 1.2.4.4), encoded by sta:STHERM_c19760.
- H2O + NAD + L-Valine <-> NADH + NH3 + H+ + 3-Methyl-2-oxobutanoate in the cytosol. L-Valine:NAD+ oxidoreductase(deaminating) (EC 1.4.1.-, 1.4.1.23, 1.4.1.9), encoded by blas:BSY18_22.
- TPP + H+ + 3-Methyl-2-oxobutanoate <-> CO2 + 2-Methyl-1-hydroxypropyl-TPP in the cytosol. 3-methyl-2-oxobutanoate dehydrogenase (EC 1.2.4.4), encoded by sta:STHERM_c19760.
- 2-Methyl-1-hydroxypropyl-TPP + Lipoamide <-> TPP + S-(2-Methylpropionyl)-dihydrolipoamide in the cytosol. 3-methyl-2-oxobutanoate dehydrogenase, 2-Methyl-1-hydroxypropyl-ThPP transforming (EC 1.2.4.4), encoded by sta:STHERM_c19760.
- Methacrylyl-CoA + H2O <-> (S)-3-Hydroxyisobutyryl-CoA in the cytosol. (S)-3-Hydroxyisobutyryl-CoA hydro-lyase (EC 4.2.1.17), encoded by dex:HWD60_13890 or csj:CSK29544_02191 or csz:CSSP291_17190.
- 2-methyl-3-hydroxy-butyryl-CoA <-> Tiglyl-CoA + H2O in the cytosol. Unsaturated Acyl-Coa Hydratase (EC 4.2.1.17), encoded by dex:HWD60_13890 or csj:CSK29544_02191 or csz:CSSP291_17190.
- NAD + 2-methyl-3-hydroxy-butyryl-CoA <-> 2-Methylacetoacetyl-CoA + NADH + H+ in the cytosol. (2S,3S)-3-hydroxy-2-methylbutanoyl-CoA:NAD+ oxidoreductase (EC 1.1.1.178, 1.1.1.35), encoded by csj:CSK29544_02191 or csz:CSSP291_17190.
- CoA + 2-Methylacetoacetyl-CoA <-> Acetyl-CoA + Propionyl-CoA in the cytosol. Acetyl-Coa C-Acyltransferase (EC 2.3.1.16, 2.3.1.9), encoded by csj:CSK29544_00676 or csj:CSK29544_02190.
- (2S)-2-methyl-3-oxopropanoate + NAD + CoA <-> NADH + CO2 + Propionyl-CoA in the cytosol. Methylmalonate-Semialdehyde Dehydrogenase (Acylating) (EC 1.2.1.27), encoded by csk:ES15_3062.
- (2R)-3-hydroxy-2-methylpropanoate + NAD <-> NADH + H+ + (2S)-2-methyl-3-oxopropanoate in the cytosol. 3-Hydroxy-2-methylpropanoate:NAD+ oxidoreductase (EC 1.1.1.31, 1.1.1.35), encoded by csj:CSK29544_02191 or bpm:BURPS1710b_0030 or csz:CSSP291_17190.
- Isovaleryl-CoA + FAD <-> FADH2 + Dimethylacryloyl-CoA in the cytosol. Isovaleryl-Coa Dehydrogenase (EC 1.3.8.4, 1.3.99.10, 1.3.99.3), encoded by rop:ROP_26640.
- Dimethylacryloyl-CoA + H2O <-> 3-Hydroxyisovaleryl-CoA in the cytosol. Enoyl-Coa Hydratase, 3-Hydroxyisovaleryl-Coa Forming (EC 4.2.1.17), encoded by dex:HWD60_13890 or csj:CSK29544_02191 or csz:CSSP291_17190.

Genes: sld:T261_0279, csk:ES15_3062, csj:CSK29544_00743, dex:HWD60_13890, csj:CSK29544_02191, csz:CSSP291_17190, bpm:BURPS1710b_0030, blas:BSY18_22, csj:CSK29544_00676, csj:CSK29544_02190, rop:ROP_26640, csj:CSK29544_02520, sta:STHERM_c19760